Citric Acid Cycle in Pantoea dispersa
Subsystem of Pantoea.dispersa_3_model (LanCong07/maize), a genome-scale metabolic model of Pantoea dispersa. It holds 3 reactions and 1 gene.
The model file names no subsystems; reactions are grouped by the subsystem or pathway that their identifiers have in BiGG, VMH, KEGG or MetaCyc, so a group may be only a fragment of its pathway.

1. 2-Oxogluterate dehydrogenase, EC 1.2.1.52, 1.2.4.2, 1.8.1.4, 2.3.1.61
   2-Oxoglutarate + CoA + NAD+ → CO2 + NADH + Succinyl-CoA  (cytosol)
   Genes: bin2_fa_19

2. Succinyl-CoA synthetase (ADP-forming), EC 6.2.1.5
   ATP + CoA + Succinate ⇌ ADP + Phosphate + Succinyl-CoA  (cytosol)

3. Fumarate reductase, EC 1.3.99.1
   2-Demethylmenaquinol 8 + Fumarate → 2-Demethylmenaquinone 8 + Succinate  (cytosol)